# Citrate cycle (TCA cycle) - Synechococcus sp. CBW1107
KEGG pathway sycb00020
Organism: Synechococcus sp. CBW1107 (Prokaryotes > Bacteria > Cyanobacteriota > Synechococcus)
Derived from the reference map by orthology, which does not show that the pathway is active here.
Only part of this genome's gene assignments is listed here.
Class: Metabolism > Carbohydrate metabolism

[Reactions]
* Enzyme N6-(dihydrolipoyl)lysine <=> Enzyme N6-(lipoyl)lysine. Enzyme N6-(dihydrolipoyl)lysine + NAD+ <=> Enzyme N6-(lipoyl)lysine + NADH + H+ (R07618, EC 1.8.1.4). Catalysed by dihydrolipoyl dehydrogenase: lpdA (I1E95_03560).
* Fumarate <=> (S)-Malate. (S)-Malate <=> Fumarate + H2O (R01082, EC 4.2.1.2). Catalysed by fumarate hydratase, class II: fumC (I1E95_01715).
